# Biosynthesis of secondary metabolites - Mycoplasmopsis californica ST-6
KEGG pathway mcr01110
Organism: Mycoplasmopsis californica ST-6 (Prokaryotes > Bacteria > Mycoplasmatota > Mycoplasmopsis)
Genes are placed on KEGG's reference pathway by orthology. The organism may not use every step.
Class: Pathway map

Reactions:
Glycine <=> L-Serine. 5,10-Methylenetetrahydrofolate + Glycine + H2O <=> Tetrahydrofolate + L-Serine (R00945, EC 2.1.2.1). Catalysed by glycine hydroxymethyltransferase: glyA (MCFN_02520).
Glycine <=> Ammonia. Glycine + Tetrahydrofolate + NAD+ <=> 5,10-Methylenetetrahydrofolate + Ammonia + CO2 + NADH + H+ (R01221, EC 1.4.1.27). Catalysed by dihydrolipoyl dehydrogenase: pdhD (MCFN_00115), MCFN_01240.
Riboflavin <=> FMN. ATP + Riboflavin <=> ADP + FMN (R00549, EC 2.7.1.26). Catalysed by riboflavin kinase / FMN adenylyltransferase: MCFN_01340.
FMN <=> FAD. ATP + FMN <=> Diphosphate + FAD (R00161, EC 2.7.7.2). Catalysed by riboflavin kinase / FMN adenylyltransferase: MCFN_01340.
Anthraniloyl-CoA <=> 2-Methylquinolin-4-ol. Anthraniloyl-CoA + 2 Malonyl-CoA <=> 2-Methylquinolin-4-ol + 3 CO2 + 3 CoA (R12049, EC 2.3.1.-). Catalysed by acyl carrier protein: acpP (MCFN_03175).
Indoleglycerol phosphate <=> Indole. Indoleglycerol phosphate <=> Indole + D-Glyceraldehyde 3-phosphate (R02340, EC 4.2.1.20). Catalysed by tryptophan synthase beta chain: trpB (MCFN_00865).
L-Methionine <=> S-Adenosyl-L-methionine. Orthophosphate + Diphosphate + S-Adenosyl-L-methionine <=> ATP + L-Methionine + H2O (R00177, EC 2.5.1.6). Catalysed by S-adenosylmethionine synthetase: metK (MCFN_01225).
Indoleglycerol phosphate <=> L-Tryptophan. L-Serine + Indoleglycerol phosphate <=> L-Tryptophan + D-Glyceraldehyde 3-phosphate + H2O (R02722, EC 4.2.1.20). Catalysed by tryptophan synthase beta chain: trpB.
Acetaldehyde <=> Acetate. Acetaldehyde + NAD+ + H2O <=> Acetate + NADH + H+ (R00710, EC 1.2.1.3). Catalysed by aldehyde dehydrogenase (NAD+): MCFN_03025.
Pyruvate <=> Phosphoenolpyruvate. ATP + Pyruvate <=> ADP + Phosphoenolpyruvate (R00200, EC 2.7.1.40). Catalysed by pyruvate kinase: pyk (MCFN_01590).
Pyruvate <=> Acetyl-CoA. Pyruvate + CoA + NAD+ <=> Acetyl-CoA + CO2 + NADH + H+ (R00209, EC 1.2.1.104). Catalysed by pyruvate dehydrogenase E1 component subunit alpha: pdhA (MCFN_03280); pyruvate dehydrogenase E1 component subunit beta: pdhB (MCFN_03285); dihydrolipoyl dehydrogenase: pdhD, MCFN_01240; pyruvate dehydrogenase E2 component (dihydrolipoyllysine-residue acetyltransferase): pdhC (MCFN_00160).
2-Oxoglutarate <=> Succinyl-CoA. 2-Oxoglutarate + CoA + NAD+ <=> Succinyl-CoA + CO2 + NADH + H+ (R08549, EC 1.2.1.105). Catalysed by dihydrolipoyl dehydrogenase: pdhD, MCFN_01240.
3-Phospho-D-glycerate <=> 3-Phospho-D-glyceroyl phosphate. ATP + 3-Phospho-D-glycerate <=> ADP + 3-Phospho-D-glyceroyl phosphate (R01512, EC 2.7.2.3). Catalysed by phosphoglycerate kinase: pgk (MCFN_01495).
2-Phospho-D-glycerate <=> Phosphoenolpyruvate. 2-Phospho-D-glycerate <=> Phosphoenolpyruvate + H2O (R00658, EC 4.2.1.11). Catalysed by enolase 1/2/3: eno (MCFN_01205).
2-Phospho-D-glycerate <=> 3-Phospho-D-glycerate (R01518, EC 5.4.2.12). Catalysed by 2,3-bisphosphoglycerate-independent phosphoglycerate mutase: pgm (MCFN_02940).
Links D-Glyceraldehyde and D-Glycerate. D-Glyceraldehyde + NAD+ + H2O <=> D-Glycerate + NADH + H+ (R01752, EC 1.2.1.3). Catalysed by aldehyde dehydrogenase (NAD+): MCFN_03025.
Phosphatidate <=> CDP-diacylglycerol. CTP + Phosphatidate <=> Diphosphate + CDP-diacylglycerol (R01799, EC 2.7.7.41). Catalysed by phosphatidate cytidylyltransferase: cdsA (MCFN_00425).
Phosphatidate <=> 1-Acyl-sn-glycerol 3-phosphate. Phosphatidate + CoA <=> 1-Acyl-sn-glycerol 3-phosphate + Acyl-CoA (R02241, EC 2.3.1.51). Catalysed by 1-acyl-sn-glycerol-3-phosphate acyltransferase: plsC (MCFN_03115).
sn-Glycerol 3-phosphate <=> Glycerone phosphate. sn-Glycerol 3-phosphate + NAD+ <=> Glycerone phosphate + NADH + H+ (R00842, EC 1.1.1.94). Catalysed by glycerol-3-phosphate dehydrogenase (NAD(P)+): gpsA (MCFN_02630).
sn-Glycerol 3-phosphate <=> Glycerone phosphate. sn-Glycerol 3-phosphate + NADP+ <=> Glycerone phosphate + NADPH + H+ (R00844, EC 1.1.1.94). Catalysed by glycerol-3-phosphate dehydrogenase (NAD(P)+): gpsA.
sn-Glycerol 3-phosphate <=> 1-Acyl-sn-glycerol 3-phosphate. Acyl phosphate + sn-Glycerol 3-phosphate <=> 1-Acyl-sn-glycerol 3-phosphate + Orthophosphate (R12241, EC 2.3.1.275). Catalysed by acyl phosphate:glycerol-3-phosphate acyltransferase: plsY (MCFN_02820).
D-Ribulose 5-phosphate <=> D-Xylulose 5-phosphate (R01529, EC 5.1.3.1). Catalysed by ribulose-phosphate 3-epimerase: rpe (MCFN_00950).
D-Fructose 1,6-bisphosphate <=> Glycerone phosphate + D-Glyceraldehyde 3-phosphate (R01068, EC 4.1.2.13). Catalysed by fructose-bisphosphate aldolase, class II: fba (MCFN_00420).
D-Glyceraldehyde 3-phosphate <=> Glycerone phosphate (R01015, EC 5.3.1.1). Catalysed by triosephosphate isomerase (TIM): tpiA (MCFN_01490).
D-Glyceraldehyde 3-phosphate <=> 3-Phospho-D-glyceroyl phosphate. D-Glyceraldehyde 3-phosphate + Orthophosphate + NAD+ <=> 3-Phospho-D-glyceroyl phosphate + NADH + H+ (R01061, EC 1.2.1.12). Catalysed by glyceraldehyde 3-phosphate dehydrogenase (phosphorylating): gap (MCFN_01080).
D-Glyceraldehyde 3-phosphate + D-Fructose 6-phosphate <=> D-Erythrose 4-phosphate + D-Xylulose 5-phosphate. D-Fructose 6-phosphate + D-Glyceraldehyde 3-phosphate <=> D-Erythrose 4-phosphate + D-Xylulose 5-phosphate (R01067, EC 2.2.1.1). Catalysed by transketolase: tkt (MCFN_01465).
D-Glyceraldehyde 3-phosphate + Sedoheptulose 7-phosphate <=> D-Xylulose 5-phosphate + D-Ribose 5-phosphate. Sedoheptulose 7-phosphate + D-Glyceraldehyde 3-phosphate <=> D-Ribose 5-phosphate + D-Xylulose 5-phosphate (R01641, EC 2.2.1.1). Catalysed by transketolase: tkt.
D-Ribose 5-phosphate <=> 5-Phospho-alpha-D-ribose 1-diphosphate. ATP + D-Ribose 5-phosphate <=> AMP + 5-Phospho-alpha-D-ribose 1-diphosphate (R01049, EC 2.7.6.1). Catalysed by ribose-phosphate pyrophosphokinase: prs (MCFN_00360).
D-Ribose 5-phosphate <=> D-Ribulose 5-phosphate (R01056, EC 5.3.1.6). Catalysed by ribose 5-phosphate isomerase B: rpiB (MCFN_03100).
2-Oxoadipate <=> Glutaryl-CoA. 2-Oxoadipate + CoA + NAD+ <=> Glutaryl-CoA + CO2 + NADH + H+ (R01933, EC 1.2.1.-). Catalysed by dihydrolipoyl dehydrogenase: pdhD, MCFN_01240.
Indole <=> L-Tryptophan. L-Serine + Indole <=> L-Tryptophan + H2O (R00674, EC 4.2.1.20). Catalysed by tryptophan synthase beta chain: trpB.
D-Glucose 1-phosphate <=> alpha-D-Glucose 6-phosphate (R00959, EC 5.4.2.2). Catalysed by phosphoglucomutase: manB (MCFN_00695).
alpha-D-Glucose 6-phosphate <=> beta-D-Glucose 6-phosphate (R02739, EC 5.3.1.9). Catalysed by glucose-6-phosphate isomerase: pgiB-2 (MCFN_01365), pgiB-1 (MCFN_01370).
alpha-D-Glucose 6-phosphate <=> beta-D-Fructose 6-phosphate (R02740, EC 5.3.1.9). Catalysed by glucose-6-phosphate isomerase: pgiB-2, pgiB-1.
alpha-D-Glucose 6-phosphate <=> D-Fructose 6-phosphate (R13199, EC 5.3.1.9). Catalysed by glucose-6-phosphate isomerase: pgiB-2, pgiB-1.
D-Glucose 1-phosphate <=> D-Glucose 6-phosphate (R08639, EC 5.4.2.2). Catalysed by phosphoglucomutase: manB.
D-Glucose 6-phosphate <=> D-Fructose 6-phosphate (R00771, EC 5.3.1.9). Catalysed by glucose-6-phosphate isomerase: pgiB-2, pgiB-1.
Aminofructose 6-phosphate <=> Iminoerythrose 4-phosphate. Aminofructose 6-phosphate + D-Ribose 5-phosphate <=> Iminoerythrose 4-phosphate + Sedoheptulose 7-phosphate (R06590, EC 2.2.1.1). Catalysed by transketolase: tkt.
AMP <=> ADP. ATP + AMP <=> 2 ADP (R00127, EC 2.7.4.3). Catalysed by adenylate kinase: adk (MCFN_01455).
Xanthosine 5'-phosphate <=> Xanthine. Xanthosine 5'-phosphate + Diphosphate <=> Xanthine + 5-Phospho-alpha-D-ribose 1-diphosphate (R02142, EC 2.4.2.8). Catalysed by hypoxanthine phosphoribosyltransferase: hpt (MCFN_02770).
Xanthosine <=> Xanthine. Xanthosine + Orthophosphate <=> Xanthine + alpha-D-Ribose 1-phosphate (R02297, EC 2.4.2.1). Catalysed by purine-nucleoside phosphorylase: deoD (MCFN_02590).
(S)-Lactate <=> Pyruvate. (S)-Lactate + NAD+ <=> Pyruvate + NADH + H+ (R00703, EC 1.1.1.27). Catalysed by L-lactate dehydrogenase: ldh (MCFN_01070).
Ethanol <=> Acetaldehyde. Ethanol + NAD+ <=> Acetaldehyde + NADH + H+ (R00754, EC 1.1.1.1). Catalysed by alcohol dehydrogenase, propanol-preferring: adh-1 (MCFN_01065).
Apo-[acyl-carrier protein] <=> Acyl-carrier protein. CoA + Apo-[acyl-carrier protein] <=> Adenosine 3',5'-bisphosphate + Acyl-carrier protein (R01625, EC 2.7.8.7). Catalysed by holo-[acyl-carrier protein] synthase: acpS (MCFN_03110).
UDP-glucose <=> D-Glucose 1-phosphate. UTP + D-Glucose 1-phosphate <=> Diphosphate + UDP-glucose (R00289, EC 2.7.7.9). Catalysed by UTP--glucose-1-phosphate uridylyltransferase: gtaB (MCFN_02905).
Enzyme N6-(dihydrolipoyl)lysine + NAD+ <=> Enzyme N6-(lipoyl)lysine + NADH + H+ (R07618, EC 1.8.1.4). Catalysed by dihydrolipoyl dehydrogenase: pdhD, MCFN_01240.

Other genes on the map:
plsX (MCFN_02690): phosphate acyltransferase [K03621; EC 2.3.1.274]
